Deoxyribose and Deoxynucleoside Catabolism in an organism or community that the file does not name
Subsystem of Flavobacterium johnsonia johnsoniae UW101 SEED model (ModelSEED/ProjectNotebooks), a genome-scale metabolic model of an organism or community that the file does not name. It holds 4 reactions and 3 genes.

1. Deoxyadenosine:orthophosphate ribosyltransferase, EC 2.4.2.1
   Phosphate + H+ + Deoxyadenosine <-> Adenine + deoxyribose-1-phosphate  (cytosol)
   Genes: peg.2821

2. Deoxyguanosine:orthophosphate ribosyltransferase, EC 2.4.2.1
   Phosphate + H+ + Deoxyguanosine <-> Guanine + deoxyribose-1-phosphate  (cytosol)
   Genes: peg.2821

3. 2-Deoxy-D-ribose-5-phosphate acetaldehyde-lyase, EC 4.1.2.4
   deoxyribose-5-phosphate <-> Acetaldehyde + Glyceraldehyde3-phosphate  (cytosol)
   Genes: peg.1650

4. Deoxyribokinase, EC 2.7.1.15
   ADP + deoxyribose-5-phosphate <-> ATP + Thyminose  (cytosol)
   Genes: peg.1126

Genes: peg.2821, peg.1650, peg.1126